fatty acid biosynthesis initiation (type I) in an organism or community that the file does not name
Subsystem of Clostridium_sp_M62 (aitorres2/Analysis-of-Metabolic-Interactions-in-a-Synthetic-Consortium-Including-Butyrogenic-Gut-Microbes), a genome-scale metabolic model of an organism or community that the file does not name. It holds 35 reactions and 11 genes.

reaction | equation | compartment | EC | gene rule | PMID
rxn00533_c0: Acetyl-CoA:carbon-dioxide ligase (ADP-forming) | ATP + Acetyl-CoA + H2CO3 → Phosphate + H+ + ADP + Malonyl-CoA | cytosol | 6.4.1.2 | (contig_26_31584_30250 or contig_26_29038_28265 or contig_30_30976_29525) and contig_26_30079_29270 | -
rxn05465_c0: Malonyl-CoA:[acyl-carrier-protein] S-malonyltransferase | Malonyl-CoA + ACP → CoA + Malonyl-acyl-carrierprotein- | cytosol | 2.3.1.39 | contig_4_61564_60812 or contig_26_35656_34757 | -
rxn05343_c0: Octanoyl-[acyl-carrier protein]:malonyl-[acyl-carrier-protein] C-acyltransferase (decarboxylating) | H+ + Octanoyl-ACP + Malonyl-acyl-carrierprotein- → CO2 + 3-oxodecanoyl-acp + ACP | cytosol | 2.3.1.179, 2.3.1.41 | contig_4_61564_60812 or contig_26_33839_32622 or contig_26_38106_37153 | -
rxn05338_c0: (3R)-3-Hydroxydecanoyl-[acyl-carrier-protein]:NADP+ oxidoreductase | H+ + NADPH + 3-oxodecanoyl-acp → NADP + (R)-3-Hydroxydecanoyl-[acyl-carrier protein] | cytosol | 2.3.1.85, 2.3.1.86 | contig_4_61564_60812 | -
rxn05333_c0: (3R)-3-Hydroxybutanoyl-[acyl-carrier-protein] hydro-lyase | (R)-3-Hydroxydecanoyl-[acyl-carrier protein] ⇌ H2O + (2E)-Decenoyl-[acp] | cytosol | 2.3.1.85, 2.3.1.86 | contig_4_61564_60812 or contig_26_32013_31597 | -
rxn05327_c0: Decanoyl-[acyl-carrier protein]:malonyl-CoA C-acyltransferase(decarboxylating, oxoacyl- and enoyl-reducing) | H+ + NADH + (2E)-Decenoyl-[acp] → NAD + Decanoyl-ACP | cytosol | 1.3.1.9 | contig_4_61564_60812 or contig_26_36746_35838 | -
rxn05348_c0: Decanoyl-[acyl-carrier protein]:malonyl-[acyl-carrier-protein] C-acyltransferase (decarboxylating) | H+ + Decanoyl-ACP + Malonyl-acyl-carrierprotein- → CO2 + 3-oxododecanoyl-acp + ACP | cytosol | 2.3.1.179, 2.3.1.41 | contig_4_61564_60812 or contig_26_33839_32622 or contig_26_38106_37153 | -
rxn05340_c0: (3R)-3-Hydroxydodecanoyl-[acyl-carrier-protein]:NADP+ oxidoreductase | NADP + D-3-Hydroxydodecanoyl-[acp] ⇌ H+ + NADPH + 3-oxododecanoyl-acp | cytosol | 2.3.1.85, 2.3.1.86 | contig_4_61564_60812 | -
rxn05349_c0: acetyl-CoA:[acyl-carrier-protein] S-acetyltransferase | Acetyl-CoA + ACP ⇌ CoA + Acetyl-ACP | cytosol | 2.3.1.180 | contig_26_38115_37153 or contig_4_61564_60812 | -
rxn05347_c0: Acyl-[acyl-carrier-protein]:malonyl-[acyl-carrier-protein] C-acyltransferase (decarboxylating) | H+ + Malonyl-acyl-carrierprotein- + Acetyl-ACP → CO2 + Acetoacetyl-ACP + ACP | cytosol | 2.3.1.179, 2.3.1.41 | contig_4_61564_60812 or contig_26_33839_32622 or contig_26_38106_37153 | -
rxn05339_c0: (3R)-3-Hydroxybutanoyl-[acyl-carrier protein]:NADP+ oxidoreductase | NADP + (R)-3-Hydroxybutanoyl-[acyl-carrier protein] ⇌ H+ + NADPH + Acetoacetyl-ACP | cytosol | 2.3.1.85, 2.3.1.86 | contig_4_61564_60812 | -
rxn05356_c0: Decanoyl-[acyl-carrier protein]:malonyl-CoA C-acyltransferase(decarboxylating, oxoacyl- and enoyl-reducing and thioester-hydrolysing) | H+ + NADPH + (2E)-Decenoyl-[acp] → NADP + Decanoyl-ACP | cytosol | 2.3.1.86, 2.3.1.85 | contig_4_61564_60812 | -
rxn05344_c0: Tetradecanoyl-[acyl-carrier protein]:malonyl-[acyl-carrier-protein] C-acyltransferase (decarboxylating) | H+ + Myristoyl-ACP + Malonyl-acyl-carrierprotein- → CO2 + 3-oxohexadecanoyl-acp + ACP | cytosol | 2.3.1.179, 2.3.1.41 | contig_4_61564_60812 or contig_26_33839_32622 or contig_26_38106_37153 | -
rxn05336_c0: (3R)-3-Hydroxypalmitoyl-[acyl-carrier-protein]:NADP+ oxidoreductase | NADP + R-3-hydroxypalmitoyl-acyl-carrierprotein- ⇌ H+ + NADPH + 3-oxohexadecanoyl-acp | cytosol | 2.3.1.85, 2.3.1.86 | contig_4_61564_60812 | -
rxn05345_c0: dodecanoyl-[acyl-carrier-protein]:malonyl-[acyl-carrier-protein] C-acyltransferase (decarboxylating) | H+ + Dodecanoyl-ACP + Malonyl-acyl-carrierprotein- → CO2 + 3-oxotetradecanoyl-acp + ACP | cytosol | 2.3.1.179, 2.3.1.41 | contig_4_61564_60812 or contig_26_33839_32622 or contig_26_38106_37153 | -
rxn05342_c0: (3R)-3-Hydroxytetradecanoyl-[acyl-carrier-protein]:NADP+ oxidoreductase | NADP + HMA ⇌ H+ + NADPH + 3-oxotetradecanoyl-acp | cytosol | 2.3.1.85, 2.3.1.86 | contig_4_61564_60812 | -
rxn05346_c0: butyryl-[acyl-carrier protein]:malonyl-[acyl-carrier-protein] C-acyltransferase (decarboxylating) | H+ + Butyryl-ACP + Malonyl-acyl-carrierprotein- → CO2 + 3-Oxohexanoyl-[acp] + ACP | cytosol | 2.3.1.179, 2.3.1.41 | contig_4_61564_60812 or contig_26_33839_32622 or contig_26_38106_37153 | -
rxn05337_c0: (3R)-3-Hydroxyhexanoyl-[acyl-carrier-protein]:NADP+ oxidoreductase | NADP + D-3-Hydroxyhexanoyl-[acp] ⇌ H+ + NADPH + 3-Oxohexanoyl-[acp] | cytosol | 2.3.1.85, 2.3.1.86 | contig_4_61564_60812 | -
rxn05350_c0: hexanoyl-[acyl-carrier protein]:malonyl-[acyl-carrier-protein] C-acyltransferase (decarboxylating) | H+ + Hexanoyl-ACP + Malonyl-acyl-carrierprotein- → CO2 + 3-oxooctanoyl-acp + ACP | cytosol | 2.3.1.179, 2.3.1.41 | contig_4_61564_60812 or contig_26_33839_32622 or contig_26_38106_37153 | -
rxn05341_c0: (3R)-3-Hydroxyoctanoyl-[acyl-carrier-protein]:NADP+ oxidoreductase | NADP + (R)-3-Hydroxyoctanoyl-[acyl-carrier protein] ⇌ H+ + NADPH + 3-oxooctanoyl-acp | cytosol | 2.3.1.85, 2.3.1.86 | contig_4_61564_60812 | -
rxn05322_c0: Butyryl-[acyl-carrier protein]:malonyl-CoA C-acyltransferase(decarboxylating, oxoacyl- and enoyl-reducing) | H+ + NADH + But-2-enoyl-[acyl-carrier protein] → NAD + Butyryl-ACP | cytosol | 1.3.1.9 | contig_4_61564_60812 or contig_26_36746_35838 | -
rxn05324_c0: Dodecanoyl-[acyl-carrier protein]:malonyl-CoA C-acyltransferase(decarboxylating, oxoacyl- and enoyl-reducing) | H+ + NADH + (2E)-Dodecenoyl-[acp] → NAD + Dodecanoyl-ACP | cytosol | 1.3.1.9 | contig_4_61564_60812 or contig_26_36746_35838 | -
rxn05330_c0: (3R)-3-Hydroxybutanoyl-[acyl-carrier-protein] hydro-lyase | D-3-Hydroxyhexanoyl-[acp] ⇌ H2O + (2E)-Hexenoyl-[acp] | cytosol | 2.3.1.85, 2.3.1.86 | contig_4_61564_60812 or contig_26_32013_31597 | -
rxn05326_c0: Hexanoyl-[acyl-carrier protein]:malonyl-CoA C-acyltransferase(decarboxylating, oxoacyl- and enoyl-reducing) | H+ + NADH + (2E)-Hexenoyl-[acp] → NAD + Hexanoyl-ACP | cytosol | 1.3.1.9 | contig_4_61564_60812 or contig_26_36746_35838 | -
rxn05357_c0: Hexanoyl-[acyl-carrier protein]:oxoacyl- and enoyl-reducing and thioester-hydrolysing) | H+ + NADPH + (2E)-Hexenoyl-[acp] → NADP + Hexanoyl-ACP | cytosol | 2.3.1.86, 2.3.1.85 | contig_4_61564_60812 | -
rxn05332_c0: (3R)-3-Hydroxypalmitoyl-[acyl-carrier-protein] hydro-lyase | R-3-hydroxypalmitoyl-acyl-carrierprotein- ⇌ H2O + (2E)-Hexadecenoyl-[acp] | cytosol | 2.3.1.85, 2.3.1.86 | contig_4_61564_60812 or contig_26_32013_31597 | -
rxn05328_c0: Hexadecanoyl-[acyl-carrier protein]:malonyl-CoA C-acyltransferase(decarboxylating, oxoacyl- and enoyl-reducing) | H+ + NADH + (2E)-Hexadecenoyl-[acp] → NAD + hexadecanoyl-acp | cytosol | 1.3.1.9 | contig_4_61564_60812 or contig_26_36746_35838 | -
rxn05354_c0: Hexadecanoyl-[acyl-carrier protein:malonyl-CoA C-acyltransferase(decarboxylating, oxoacyl- and enoyl-reducing and thioester-hydrolysing) | H+ + NADPH + (2E)-Hexadecenoyl-[acp] → NADP + hexadecanoyl-acp | cytosol | 2.3.1.86, 2.3.1.85 | contig_4_61564_60812 | -
rxn05334_c0: (3R)-3-Hydroxybutanoyl-[acyl-carrier-protein] hydro-lyase | (R)-3-Hydroxyoctanoyl-[acyl-carrier protein] → H2O + (2E)-Octenoyl-[acp] | cytosol | 2.3.1.85, 2.3.1.86 | contig_4_61564_60812 or contig_26_32013_31597 | -
rxn05325_c0: Octanoyl-[acyl-carrier protein]:malonyl-CoA C-acyltransferase(decarboxylating, oxoacyl- and enoyl-reducing) | H+ + NADH + (2E)-Octenoyl-[acp] → NAD + Octanoyl-ACP | cytosol | 1.3.1.9 | contig_4_61564_60812 or contig_26_36746_35838 | -
rxn05352_c0: Octanoyl-[acyl-carrier protein]:malonyl-CoA C-acyltransferase(decarboxylating, oxoacyl- and enoyl-reducing and thioester-hydrolysing) | H+ + NADPH + (2E)-Octenoyl-[acp] → NADP + Octanoyl-ACP | cytosol | 2.3.1.86, 2.3.1.85 | contig_4_61564_60812 | -
rxn05335_c0: (3R)-3-Hydroxypalmitoyl-[acyl-carrier-protein] hydro-lyase | HMA ⇌ H2O + (2E)-Tetradecenoyl-[acp] | cytosol | 2.3.1.85, 2.3.1.86 | contig_4_61564_60812 or contig_26_32013_31597 | -
rxn05323_c0: Tetradecanoyl-[acyl-carrier protein]:malonyl-CoA C-acyltransferase(decarboxylating, oxoacyl- and enoyl-reducing) | H+ + NADH + (2E)-Tetradecenoyl-[acp] → NAD + Myristoyl-ACP | cytosol | 1.3.1.9 | contig_4_61564_60812 or contig_26_36746_35838 | -
rxn05351_c0: Tetradecanoyl-[acyl-carrier protein]:malonyl-CoA C-acyltransferase(decarboxylating, oxoacyl- and enoyl-reducing and thioester-hydrolysing) | H+ + NADPH + (2E)-Tetradecenoyl-[acp] → NADP + Myristoyl-ACP | cytosol | 2.3.1.86, 2.3.1.85 | contig_4_61564_60812 | -
rxn05355_c0: Dodecanoyl-[acyl-carrier protein]: malonyl-CoA C-acyltransferase(decarboxylating, oxoacyl- and enoyl-reducing and thioester-hydrolysing) | H+ + NADPH + (2E)-Dodecenoyl-[acp] → NADP + Dodecanoyl-ACP | cytosol | 2.3.1.86, 2.3.1.85 | contig_4_61564_60812 | -